Carbon fixation pathways in prokaryotes - Enterobacter sp. AN-K1
KEGG pathway enk00720
Organism: Enterobacter sp. AN-K1 (Prokaryotes > Bacteria > Enterobacteria > Enterobacter)
The steps and any description are KEGG's general ones. This genome's genes are matched to them by orthology.
Class: Metabolism > Energy metabolism

Carbon fixation is an important pathway for autotrophs living in various environments. Plants and cyanobacteria fix CO2 as organic compounds using solar energy mainly by the reductive pentose phosphate cycle (also called Calvin cycle, Calvin-Benson cycle, or Calvin-Benson-Bassham cycle). There are, at least, five additional carbon fixation pathways known to exist in autotrophic bacteria and archaea, which differ in reducing compounds, energy source, and oxygen sensitivity of enzymes. (i) The reductive citric acid cycle (Arnon-Buchanan cycle) is found in microaerophiles and anaerobes, such as green sulfur bacteria. In one complete turn of this cycle, four molecules of CO2 are fixed by the enzymes that are sensitive to oxygen, resulting in the production of one molecule of oxaloacetate, which is itself an intermediate of the cycle. (ii) The reductive acetyl-CoA pathway (Wood-Ljungdahl pathway) is found in strictly anaerobic bacteria and archaea (Proteobacteria, Planctomycetes, Spirochaetes, and Euryarchaeota), some of which are methane-forming. A bifunctional enzyme, carbon monoxide dehydrogenase/acetyl-CoA synthase, catalyzes the reactions from CO2 to CO and from CO2 to a methyl group, and then to generate acetyl-CoA. (iii) The 3-hydroxypropionate bicycle is found in some green non-sulphur bacteria of the family Chloroflexaceae. In one complete turn of this bicycle, three molecules of bicarbonate are converted into one molecule of pyruvate. In addition, this bicycle provides the secondary benefit of useful intermediates for biosynthesis: acetyl-CoA, glyoxylate, and succinyl-CoA. (iv) The hydroxypropionate-hydroxybutyrate cycle is found in aerobic Crenarchaeota, Acidianus, Metallosphaera, and Sulfolobales. Some of the intermediates and the carboxylation reactions are the same as in the 3-hydroxypropionate bicycle. One complete turn of this cycle generates two molecules of acetyl-CoA, one of which is reutilized in the the cycle and the other is removed for cell material biosynthesis. (v) The dicarboxylate-hydroxybutyrate cycle was named after its intermediates: succinate (a kind of dicarboxylate) and hydroxybutyrate. This cycle has been found only in Ignicoccus hospitals, a strictly anaerobic hyperthermophilic archaea. Recent genome study suggests that this cycle may exist in Desulfurococcales (to which Ignicoccus belongs) and Thermoproteales (a taxon close to the origin of archaea). The first half of the cycle, from acetyl-CoA to succinate-CoA, corresponds to the reductive citric acid cycle and the latter half of the cycle, from succinate-CoA to two molecules of acetyl-CoA, corresponds to the hydroxypropionate-hydroxybutyrate cycle.

Phosphate acetyltransferase-acetate kinase pathway, acetyl-CoA => acetate (module M00579, complete in this genome):
1) Acetyl-CoA <=> Acetyl phosphate. Acetyl-CoA + Orthophosphate <=> CoA + Acetyl phosphate (R00230, EC 2.3.1.8). Catalysed by phosphate acetyltransferase: pta (LOC22_03525).
2) Acetyl phosphate <=> Acetate. ATP + Acetate <=> ADP + Acetyl phosphate (R00315, EC 2.7.2.1). Catalysed by acetate kinase: ackA (LOC22_03520).

Reductive citrate cycle (Arnon-Buchanan cycle) (module M00173, partly present):
1) Acetyl-CoA => Pyruvate. 2 Reduced ferredoxin + Acetyl-CoA + CO2 + 2 H+ <=> 2 Oxidized ferredoxin + Pyruvate + CoA (R01196, EC 1.2.7.1). Catalysed by pyruvate-ferredoxin/flavodoxin oxidoreductase: nifJ (LOC22_00050). Alternatively: Pyruvate + CoA + Oxidized flavodoxin <=> Acetyl-CoA + CO2 + Reduced flavodoxin (R10866, EC 1.2.8.1). Catalysed by pyruvate-ferredoxin/flavodoxin oxidoreductase: nifJ.
2) Pyruvate => Phosphoenolpyruvate. ATP + Pyruvate + H2O <=> AMP + Phosphoenolpyruvate + Orthophosphate (R00199, EC 2.7.9.2). Catalysed by pyruvate, water dikinase: ppsA (LOC22_19670).
3) Phosphoenolpyruvate => Oxaloacetate. Orthophosphate + Oxaloacetate <=> H2O + Phosphoenolpyruvate + CO2 (R00345, EC 4.1.1.31). Catalysed by phosphoenolpyruvate carboxylase: ppc (LOC22_10060).
4) Oxaloacetate => (S)-Malate. (S)-Malate + NAD+ <=> Oxaloacetate + NADH + H+ (R00342, EC 1.1.1.37). Catalysed by malate dehydrogenase: mdh (LOC22_08295).
5) (S)-Malate <=> Fumarate. (S)-Malate <=> Fumarate + H2O (R01082, EC 4.2.1.2). Catalysed by fumarate hydratase D: fumD (LOC22_19850); fumarate hydratase, class I: LOC22_02210, LOC22_20170; fumarate hydratase, class II: fumC (LOC22_20175).
6) Fumarate <=> Succinate. Quinone + Succinate <=> Hydroquinone + Fumarate (R02164, EC 1.3.5.1). Catalysed by succinate dehydrogenase flavoprotein subunit: sdhA (LOC22_17130); succinate dehydrogenase iron-sulfur subunit: sdhB (LOC22_17135); succinate dehydrogenase cytochrome b subunit: sdhC (LOC22_17120); succinate dehydrogenase membrane anchor subunit: sdhD (LOC22_17125); succinate dehydrogenase flavoprotein subunit: frdA (LOC22_12840); succinate dehydrogenase iron-sulfur subunit: frdB (LOC22_12835); succinate dehydrogenase subunit C: frdC (LOC22_12830); succinate dehydrogenase subunit D: frdD (LOC22_12825).
7) Succinate => Succinyl-CoA. ATP + Succinate + CoA <=> ADP + Orthophosphate + Succinyl-CoA (R00405, EC 6.2.1.5). Catalysed by succinyl-CoA synthetase alpha subunit: sucD (LOC22_17155); succinyl-CoA synthetase beta subunit: sucC (LOC22_17150).
8) Succinyl-CoA => 2-Oxoglutarate. Reaction R01197. No gene is listed for this step.
9) 2-Oxoglutarate => Isocitrate. Isocitrate + NADP+ <=> 2-Oxoglutarate + CO2 + NADPH + H+ (R00267, EC 1.1.1.42). Catalysed by isocitrate dehydrogenase: icd (LOC22_19195).
10) Isocitrate => cis-Aconitate. Isocitrate <=> cis-Aconitate + H2O (R01900, EC 4.2.1.3). Catalysed by aconitate hydratase: acnA (LOC22_00345); aconitate hydratase 2 / 2-methylisocitrate dehydratase: acnB (LOC22_14620).
11) cis-Aconitate => Citrate. Citrate <=> cis-Aconitate + H2O (R01325, EC 4.2.1.3). Catalysed by aconitate hydratase: acnA; aconitate hydratase 2 / 2-methylisocitrate dehydratase: acnB.
12) Citrate => (3S)-Citryl-CoA. Reaction R01322. No gene is listed for this step.
13) (3S)-Citryl-CoA => Oxaloacetate + Acetyl-CoA. Reaction R00354. No gene is listed for this step.

Further reactions:
* Acetyl-CoA => Malonyl-CoA. ATP + Acetyl-CoA + HCO3- <=> ADP + Orthophosphate + Malonyl-CoA (R00742, EC 6.4.1.2). Catalysed by acetyl-CoA carboxylase, biotin carboxylase subunit: accC (LOC22_08405); acetyl-CoA carboxylase carboxyl transferase subunit alpha: accA (LOC22_14960); acetyl-CoA carboxylase carboxyl transferase subunit beta: accD (LOC22_03660); acetyl-CoA carboxylase biotin carboxyl carrier protein: accB (LOC22_08400).
* Acetoacetyl-CoA => Acetyl-CoA. 2 Acetyl-CoA <=> CoA + Acetoacetyl-CoA (R00238, EC 2.3.1.9). Catalysed by acetyl-CoA C-acetyltransferase: LOC22_06430.
* CO2 => Formate. CO2 + Hydrogen <=> Formate (R12754, EC 1.17.98.5). Catalysed by formate dehydrogenase (hydrogenase) / hydrogen-dependent carbon dioxide reductase: fdhF (LOC22_12520), fdhF (LOC22_19750).
* 10-Formyltetrahydrofolate => 5,10-Methenyltetrahydrofolate. 5,10-Methenyltetrahydrofolate + H2O <=> 10-Formyltetrahydrofolate + H+ (R01655, EC 3.5.4.9). Catalysed by methylenetetrahydrofolate dehydrogenase (NADP+) / methenyltetrahydrofolate cyclohydrolase: folD (LOC22_16200).
* 5,10-Methenyltetrahydrofolate => 5,10-Methylenetetrahydrofolate. 5,10-Methylenetetrahydrofolate + NADP+ <=> 5,10-Methenyltetrahydrofolate + NADPH (R01220, EC 1.5.1.5). Catalysed by methylenetetrahydrofolate dehydrogenase (NADP+) / methenyltetrahydrofolate cyclohydrolase: folD.
* 5,10-Methylenetetrahydrofolate => 5-Methyltetrahydrofolate. 5-Methyltetrahydrofolate + NAD+ <=> 5,10-Methylenetetrahydrofolate + NADH + H+ (R07168, EC 1.5.1.54). Catalysed by methylenetetrahydrofolate reductase (NADH): metF (LOC22_10080).
* Acetate => Acetyl-CoA. ATP + Acetate + CoA <=> AMP + Diphosphate + Acetyl-CoA (R00235, EC 6.2.1.1). Catalysed by acetyl-CoA synthetase: acs (LOC22_12500).

Modules complete in this genome:
* Phosphate acetyltransferase-acetate kinase pathway, acetyl-CoA => acetate (M00579)
